# Metabolic pathways - Altererythrobacter arenosus (part 1 of 4)
KEGG pathway altc01100
Organism: Altererythrobacter arenosus (Prokaryotes > Bacteria > Alphaproteobacteria > Altererythrobacter)
Projected from a reference pathway through KEGG orthologs, so not all of it need apply to this organism.
Only part of this genome's gene assignments is listed here.
Class: Pathway map

Fatty acid biosynthesis, elongation (module M00083, complete in this genome):
1. Acetyl-[acyl-carrier protein] + Malonyl-[acyl-carrier protein] <=> Acetoacetyl-[acp]. Acetyl-[acyl-carrier protein] + Malonyl-[acyl-carrier protein] <=> Acetoacetyl-[acp] + CO2 + Acyl-carrier protein (R04355, EC 2.3.1.179). Catalysed by 3-oxoacyl-[acyl-carrier-protein] synthase II: fabF (P7228_15835).
2. Acetoacetyl-[acp] <=> (3R)-3-Hydroxybutanoyl-[acyl-carrier protein]. Reaction R04533.
3. (3R)-3-Hydroxybutanoyl-[acyl-carrier protein] <=> But-2-enoyl-[acyl-carrier protein]. (3R)-3-Hydroxybutanoyl-[acyl-carrier protein] <=> But-2-enoyl-[acyl-carrier protein] + H2O (R04428, EC 4.2.1.59). Catalysed by 3-hydroxyacyl-[acyl-carrier-protein] dehydratase: fabZ (P7228_16000).
4. But-2-enoyl-[acyl-carrier protein] <=> Butyryl-[acp]. Butyryl-[acp] + NAD+ <=> But-2-enoyl-[acyl-carrier protein] + NADH + H+ (R04429, EC 1.3.1.9). Catalysed by enoyl-[acyl-carrier protein] reductase I: fabI (P7228_06610). Alternatively: Butyryl-[acp] + NADP+ <=> But-2-enoyl-[acyl-carrier protein] + NADPH + H+ (R04430, EC 1.3.1.10). Catalysed by enoyl-[acyl-carrier protein] reductase I: fabI.
5. Butyryl-[acp] + Malonyl-[acyl-carrier protein] <=> 3-Oxohexanoyl-[acp]. Butyryl-[acp] + Malonyl-[acyl-carrier protein] <=> 3-Oxohexanoyl-[acp] + CO2 + Acyl-carrier protein (R04952, EC 2.3.1.179). Catalysed by 3-oxoacyl-[acyl-carrier-protein] synthase II: fabF.
6. 3-Oxohexanoyl-[acp] <=> (3R)-3-Hydroxyhexanoyl-[acyl-carrier protein]. Reaction R04953.
7. (3R)-3-Hydroxyhexanoyl-[acyl-carrier protein] <=> trans-Hex-2-enoyl-[acp]. (3R)-3-Hydroxyhexanoyl-[acyl-carrier protein] <=> trans-Hex-2-enoyl-[acp] + H2O (R04954, EC 4.2.1.59). Catalysed by 3-hydroxyacyl-[acyl-carrier-protein] dehydratase: fabZ.
8. trans-Hex-2-enoyl-[acp] <=> Hexanoyl-[acp]. Hexanoyl-[acp] + NAD+ <=> trans-Hex-2-enoyl-[acp] + NADH + H+ (R04955, EC 1.3.1.9). Catalysed by enoyl-[acyl-carrier protein] reductase I: fabI. Alternatively: Hexanoyl-[acp] + NADP+ <=> trans-Hex-2-enoyl-[acp] + NADPH + H+ (R04956, EC 1.3.1.10). Catalysed by enoyl-[acyl-carrier protein] reductase I: fabI.
9. Hexanoyl-[acp] + Malonyl-[acyl-carrier protein] <=> 3-Oxooctanoyl-[acp]. Hexanoyl-[acp] + Malonyl-[acyl-carrier protein] <=> 3-Oxooctanoyl-[acp] + CO2 + Acyl-carrier protein (R04957, EC 2.3.1.179). Catalysed by 3-oxoacyl-[acyl-carrier-protein] synthase II: fabF.
10. 3-Oxooctanoyl-[acp] <=> (3R)-3-Hydroxyoctanoyl-[acyl-carrier protein]. Reaction R04536.
11. (3R)-3-Hydroxyoctanoyl-[acyl-carrier protein] <=> trans-Oct-2-enoyl-[acp]. (3R)-3-Hydroxyoctanoyl-[acyl-carrier protein] <=> trans-Oct-2-enoyl-[acp] + H2O (R04537, EC 4.2.1.59). Catalysed by 3-hydroxyacyl-[acyl-carrier-protein] dehydratase: fabZ.
12. trans-Oct-2-enoyl-[acp] <=> Octanoyl-[acp]. Octanoyl-[acp] + NAD+ <=> trans-Oct-2-enoyl-[acp] + NADH + H+ (R04958, EC 1.3.1.9). Catalysed by enoyl-[acyl-carrier protein] reductase I: fabI. Alternatively: Octanoyl-[acp] + NADP+ <=> trans-Oct-2-enoyl-[acp] + NADPH + H+ (R04959, EC 1.3.1.10). Catalysed by enoyl-[acyl-carrier protein] reductase I: fabI.
13. Octanoyl-[acp] + Malonyl-[acyl-carrier protein] <=> 3-Oxodecanoyl-[acp]. Octanoyl-[acp] + Malonyl-[acyl-carrier protein] <=> 3-Oxodecanoyl-[acp] + CO2 + Acyl-carrier protein (R04960, EC 2.3.1.179). Catalysed by 3-oxoacyl-[acyl-carrier-protein] synthase II: fabF.
14. 3-Oxodecanoyl-[acp] <=> (3R)-3-Hydroxydecanoyl-[acyl-carrier protein]. Reaction R04534.
15. (3R)-3-Hydroxydecanoyl-[acyl-carrier protein] <=> trans-Dec-2-enoyl-[acp]. (3R)-3-Hydroxydecanoyl-[acyl-carrier protein] <=> trans-Dec-2-enoyl-[acp] + H2O (R04535, EC 4.2.1.59). Catalysed by 3-hydroxyacyl-[acyl-carrier-protein] dehydratase: fabZ.
16. trans-Dec-2-enoyl-[acp] <=> Decanoyl-[acp]. Decanoyl-[acp] + NAD+ <=> trans-Dec-2-enoyl-[acp] + NADH + H+ (R04961, EC 1.3.1.9). Catalysed by enoyl-[acyl-carrier protein] reductase I: fabI. Alternatively: Decanoyl-[acp] + NADP+ <=> trans-Dec-2-enoyl-[acp] + NADPH + H+ (R04962, EC 1.3.1.10). Catalysed by enoyl-[acyl-carrier protein] reductase I: fabI.
17. Decanoyl-[acp] + Malonyl-[acyl-carrier protein] <=> 3-Oxododecanoyl-[acp]. Decanoyl-[acp] + Malonyl-[acyl-carrier protein] <=> 3-Oxododecanoyl-[acp] + CO2 + Acyl-carrier protein (R04963, EC 2.3.1.179). Catalysed by 3-oxoacyl-[acyl-carrier-protein] synthase II: fabF.
18. 3-Oxododecanoyl-[acp] <=> (3R)-3-Hydroxydodecanoyl-[acyl-carrier protein]. Reaction R04964.
19. (3R)-3-Hydroxydodecanoyl-[acyl-carrier protein] <=> trans-Dodec-2-enoyl-[acp]. (3R)-3-Hydroxydodecanoyl-[acyl-carrier protein] <=> trans-Dodec-2-enoyl-[acp] + H2O (R04965, EC 4.2.1.59). Catalysed by 3-hydroxyacyl-[acyl-carrier-protein] dehydratase: fabZ.
20. trans-Dodec-2-enoyl-[acp] <=> Dodecanoyl-[acyl-carrier protein]. Dodecanoyl-[acyl-carrier protein] + NAD+ <=> trans-Dodec-2-enoyl-[acp] + NADH + H+ (R04724, EC 1.3.1.9). Catalysed by enoyl-[acyl-carrier protein] reductase I: fabI. Alternatively: Dodecanoyl-[acyl-carrier protein] + NADP+ <=> trans-Dodec-2-enoyl-[acp] + NADPH + H+ (R04725, EC 1.3.1.10). Catalysed by enoyl-[acyl-carrier protein] reductase I: fabI.
21. Dodecanoyl-[acyl-carrier protein] + Malonyl-[acyl-carrier protein] <=> 3-Oxotetradecanoyl-[acp]. Dodecanoyl-[acyl-carrier protein] + Malonyl-[acyl-carrier protein] <=> 3-Oxotetradecanoyl-[acp] + CO2 + Acyl-carrier protein (R04726, EC 2.3.1.179). Catalysed by 3-oxoacyl-[acyl-carrier-protein] synthase II: fabF.
22. 3-Oxotetradecanoyl-[acp] <=> (3R)-3-Hydroxytetradecanoyl-[acyl-carrier protein]. Reaction R04566.
23. (3R)-3-Hydroxytetradecanoyl-[acyl-carrier protein] <=> trans-Tetradec-2-enoyl-[acp]. (3R)-3-Hydroxytetradecanoyl-[acyl-carrier protein] <=> trans-Tetradec-2-enoyl-[acp] + H2O (R04568, EC 4.2.1.59). Catalysed by 3-hydroxyacyl-[acyl-carrier-protein] dehydratase: fabZ.
24. trans-Tetradec-2-enoyl-[acp] <=> Tetradecanoyl-[acp]. Tetradecanoyl-[acp] + NAD+ <=> trans-Tetradec-2-enoyl-[acp] + NADH + H+ (R04966, EC 1.3.1.9). Catalysed by enoyl-[acyl-carrier protein] reductase I: fabI. Alternatively: Tetradecanoyl-[acp] + NADP+ <=> trans-Tetradec-2-enoyl-[acp] + NADPH + H+ (R04967, EC 1.3.1.10). Catalysed by enoyl-[acyl-carrier protein] reductase I: fabI.
25. Tetradecanoyl-[acp] + Malonyl-[acyl-carrier protein] <=> 3-Oxohexadecanoyl-[acp]. Tetradecanoyl-[acp] + Malonyl-[acyl-carrier protein] <=> 3-Oxohexadecanoyl-[acp] + CO2 + Acyl-carrier protein (R04968, EC 2.3.1.179). Catalysed by 3-oxoacyl-[acyl-carrier-protein] synthase II: fabF.
26. 3-Oxohexadecanoyl-[acp] <=> (3R)-3-Hydroxypalmitoyl-[acyl-carrier protein]. Reaction R04543.
27. (3R)-3-Hydroxypalmitoyl-[acyl-carrier protein] <=> trans-Hexadec-2-enoyl-[acp]. (3R)-3-Hydroxypalmitoyl-[acyl-carrier protein] <=> trans-Hexadec-2-enoyl-[acp] + H2O (R04544, EC 4.2.1.59). Catalysed by 3-hydroxyacyl-[acyl-carrier-protein] dehydratase: fabZ.
28. trans-Hexadec-2-enoyl-[acp] <=> Hexadecanoyl-[acp]. Hexadecanoyl-[acp] + NAD+ <=> trans-Hexadec-2-enoyl-[acp] + NADH + H+ (R04969, EC 1.3.1.9). Catalysed by enoyl-[acyl-carrier protein] reductase I: fabI. Alternatively: Hexadecanoyl-[acp] + NADP+ <=> trans-Hexadec-2-enoyl-[acp] + NADPH + H+ (R04970, EC 1.3.1.10). Catalysed by enoyl-[acyl-carrier protein] reductase I: fabI.

Valine/isoleucine biosynthesis, pyruvate => valine / 2-oxobutanoate => isoleucine (module M00019, complete in this genome):
1. Pyruvate <=> (S)-2-Acetolactate. (S)-2-Acetolactate + CO2 <=> 2 Pyruvate (R00226, EC 2.2.1.6). Catalysed by acetolactate synthase I/III small subunit: ilvN (P7228_13215).
2. (S)-2-Acetolactate <=> 3-Hydroxy-3-methyl-2-oxobutanoic acid (R05071, EC 1.1.1.86). Catalysed by ketol-acid reductoisomerase: ilvC (P7228_13210).
3. 3-Hydroxy-3-methyl-2-oxobutanoic acid => (R)-2,3-Dihydroxy-3-methylbutanoate. (R)-2,3-Dihydroxy-3-methylbutanoate + NADP+ <=> 3-Hydroxy-3-methyl-2-oxobutanoic acid + NADPH + H+ (R04440, EC 1.1.1.86). Catalysed by ketol-acid reductoisomerase: ilvC.
Alternative to steps 2-3: (S)-2-Acetolactate => (R)-2,3-Dihydroxy-3-methylbutanoate. (R)-2,3-Dihydroxy-3-methylbutanoate + NADP+ <=> (S)-2-Acetolactate + NADPH + H+ (R04439, EC 1.1.1.86). Catalysed by ketol-acid reductoisomerase: ilvC.
4. (R)-2,3-Dihydroxy-3-methylbutanoate <=> 3-Methyl-2-oxobutanoic acid. (R)-2,3-Dihydroxy-3-methylbutanoate <=> 3-Methyl-2-oxobutanoic acid + H2O (R04441, EC 4.2.1.9). Catalysed by dihydroxy-acid dehydratase: ilvD (P7228_07860), ilvD (P7228_14595).
5. 3-Methyl-2-oxobutanoic acid <=> L-Valine. L-Valine + 2-Oxoglutarate <=> 3-Methyl-2-oxobutanoic acid + L-Glutamate (R01214, EC 2.6.1.42). Catalysed by branched-chain amino acid aminotransferase: P7228_11380.
6. New starting compound: 2-Oxobutanoate <=> (S)-2-Aceto-2-hydroxybutanoate. Pyruvate + 2-Oxobutanoate <=> (S)-2-Aceto-2-hydroxybutanoate + CO2 (R08648, EC 2.2.1.6). Catalysed by acetolactate synthase I/III small subunit: ilvN.
7. (S)-2-Aceto-2-hydroxybutanoate <=> (R)-3-Hydroxy-3-methyl-2-oxopentanoate (R05069, EC 1.1.1.86). Catalysed by ketol-acid reductoisomerase: ilvC.
8. (R)-3-Hydroxy-3-methyl-2-oxopentanoate => (R)-2,3-Dihydroxy-3-methylpentanoate. (R)-2,3-Dihydroxy-3-methylpentanoate + NADP+ <=> (R)-3-Hydroxy-3-methyl-2-oxopentanoate + NADPH + H+ (R05068, EC 1.1.1.86). Catalysed by ketol-acid reductoisomerase: ilvC.
9. (R)-2,3-Dihydroxy-3-methylpentanoate <=> (S)-3-Methyl-2-oxopentanoic acid. (R)-2,3-Dihydroxy-3-methylpentanoate <=> (S)-3-Methyl-2-oxopentanoic acid + H2O (R05070, EC 4.2.1.9). Catalysed by dihydroxy-acid dehydratase: ilvD.
10. (S)-3-Methyl-2-oxopentanoic acid <=> L-Isoleucine. L-Isoleucine + 2-Oxoglutarate <=> (S)-3-Methyl-2-oxopentanoic acid + L-Glutamate (R02199, EC 2.6.1.42). Catalysed by branched-chain amino acid aminotransferase: P7228_11380.

De novo purine biosynthesis, PRPP + glutamine => IMP (module M00048, complete in this genome):
1. 5-Phospho-alpha-D-ribose 1-diphosphate + L-Glutamine <=> 5-Phosphoribosylamine. 5-Phosphoribosylamine + Diphosphate + L-Glutamate <=> L-Glutamine + 5-Phospho-alpha-D-ribose 1-diphosphate + H2O (R01072, EC 2.4.2.14). Catalysed by amidophosphoribosyltransferase: purF (P7228_14690).
2. 5-Phosphoribosylamine <=> 5'-Phosphoribosylglycinamide. ATP + 5-Phosphoribosylamine + Glycine <=> ADP + Orthophosphate + 5'-Phosphoribosylglycinamide (R04144, EC 6.3.4.13). Catalysed by phosphoribosylamine---glycine ligase: purD (P7228_05900).
3. 5'-Phosphoribosylglycinamide <=> 5'-Phosphoribosyl-N-formylglycinamide. 10-Formyltetrahydrofolate + 5'-Phosphoribosylglycinamide <=> Tetrahydrofolate + 5'-Phosphoribosyl-N-formylglycinamide (R04325, EC 2.1.2.2). Catalysed by phosphoribosylglycinamide formyltransferase 1: purN (P7228_10865).
4. 5'-Phosphoribosyl-N-formylglycinamide <=> 2-(Formamido)-N1-(5'-phosphoribosyl)acetamidine. ATP + 5'-Phosphoribosyl-N-formylglycinamide + L-Glutamine + H2O <=> ADP + Orthophosphate + 2-(Formamido)-N1-(5'-phosphoribosyl)acetamidine + L-Glutamate (R04463, EC 6.3.5.3). Catalysed by phosphoribosylformylglycinamidine synthase subunit PurS: purS (P7228_02020); phosphoribosylformylglycinamidine synthase subunit PurQ / glutaminase: purQ (P7228_02025); phosphoribosylformylglycinamidine synthase subunit PurL: purL (P7228_13270).
5. 2-(Formamido)-N1-(5'-phosphoribosyl)acetamidine <=> Aminoimidazole ribotide. ATP + 2-(Formamido)-N1-(5'-phosphoribosyl)acetamidine <=> ADP + Orthophosphate + Aminoimidazole ribotide (R04208, EC 6.3.3.1). Catalysed by phosphoribosylformylglycinamidine cyclo-ligase: purM (P7228_10870).
6. Aminoimidazole ribotide <=> 5-Carboxyamino-1-(5-phospho-D-ribosyl)imidazole. ATP + Aminoimidazole ribotide + HCO3- <=> ADP + Orthophosphate + 5-Carboxyamino-1-(5-phospho-D-ribosyl)imidazole (R07404, EC 6.3.4.18). Catalysed by 5-(carboxyamino)imidazole ribonucleotide synthase: P7228_06780.
7. 5-Carboxyamino-1-(5-phospho-D-ribosyl)imidazole <=> 1-(5-Phospho-D-ribosyl)-5-amino-4-imidazolecarboxylate (R07405, EC 5.4.99.18). Catalysed by 5-(carboxyamino)imidazole ribonucleotide mutase: purE (P7228_06785).
8. 1-(5-Phospho-D-ribosyl)-5-amino-4-imidazolecarboxylate <=> 1-(5'-Phosphoribosyl)-5-amino-4-(N-succinocarboxamide)-imidazole. ATP + 1-(5-Phospho-D-ribosyl)-5-amino-4-imidazolecarboxylate + L-Aspartate <=> ADP + Orthophosphate + 1-(5'-Phosphoribosyl)-5-amino-4-(N-succinocarboxamide)-imidazole (R04591, EC 6.3.2.6). Catalysed by phosphoribosylaminoimidazole-succinocarboxamide synthase: P7228_02000.
9. 1-(5'-Phosphoribosyl)-5-amino-4-(N-succinocarboxamide)-imidazole <=> 1-(5'-Phosphoribosyl)-5-amino-4-imidazolecarboxamide. 1-(5'-Phosphoribosyl)-5-amino-4-(N-succinocarboxamide)-imidazole <=> Fumarate + 1-(5'-Phosphoribosyl)-5-amino-4-imidazolecarboxamide (R04559, EC 4.3.2.2). Catalysed by adenylosuccinate lyase: purB (P7228_12240).
10. 1-(5'-Phosphoribosyl)-5-amino-4-imidazolecarboxamide <=> 1-(5'-Phosphoribosyl)-5-formamido-4-imidazolecarboxamide. 10-Formyltetrahydrofolate + 1-(5'-Phosphoribosyl)-5-amino-4-imidazolecarboxamide <=> Tetrahydrofolate + 1-(5'-Phosphoribosyl)-5-formamido-4-imidazolecarboxamide (R04560, EC 2.1.2.3). Catalysed by phosphoribosylaminoimidazolecarboxamide formyltransferase / IMP cyclohydrolase: purH (P7228_05630).
11. 1-(5'-Phosphoribosyl)-5-formamido-4-imidazolecarboxamide <=> IMP. IMP + H2O <=> 1-(5'-Phosphoribosyl)-5-formamido-4-imidazolecarboxamide (R01127, EC 3.5.4.10). Catalysed by phosphoribosylaminoimidazolecarboxamide formyltransferase / IMP cyclohydrolase: purH.

Histidine biosynthesis, PRPP => histidine (module M00026, complete in this genome):
1. 5-Phospho-alpha-D-ribose 1-diphosphate <=> 1-(5-Phospho-D-ribosyl)-ATP. 1-(5-Phospho-D-ribosyl)-ATP + Diphosphate <=> ATP + 5-Phospho-alpha-D-ribose 1-diphosphate (R01071, EC 2.4.2.17). Catalysed by ATP phosphoribosyltransferase: hisG (P7228_00740).
2. 1-(5-Phospho-D-ribosyl)-ATP <=> Phosphoribosyl-AMP. 1-(5-Phospho-D-ribosyl)-ATP + H2O <=> Phosphoribosyl-AMP + Diphosphate (R04035, EC 3.6.1.31). Catalysed by phosphoribosyl-ATP pyrophosphohydrolase: P7228_09740.
3. Phosphoribosyl-AMP <=> 5-(5-Phospho-D-ribosylaminoformimino)-1-(5-phosphoribosyl)-imidazole-4-carboxamide. Phosphoribosyl-AMP + H2O <=> 5-(5-Phospho-D-ribosylaminoformimino)-1-(5-phosphoribosyl)-imidazole-4-carboxamide (R04037, EC 3.5.4.19). Catalysed by phosphoribosyl-AMP cyclohydrolase: hisI (P7228_13600).
4. 5-(5-Phospho-D-ribosylaminoformimino)-1-(5-phosphoribosyl)-imidazole-4-carboxamide <=> N-(5'-Phospho-D-1'-ribulosylformimino)-5-amino-1-(5''-phospho-D-ribosyl)-4-imidazolecarboxamide (R04640, EC 5.3.1.16). Catalysed by phosphoribosylformimino-5-aminoimidazole carboxamide ribotide isomerase: hisA (P7228_09725).
5. N-(5'-Phospho-D-1'-ribulosylformimino)-5-amino-1-(5''-phospho-D-ribosyl)-4-imidazolecarboxamide <=> D-erythro-1-(Imidazol-4-yl)glycerol 3-phosphate. N-(5'-Phospho-D-1'-ribulosylformimino)-5-amino-1-(5''-phospho-D-ribosyl)-4-imidazolecarboxamide + L-Glutamine <=> D-erythro-1-(Imidazol-4-yl)glycerol 3-phosphate + 1-(5'-Phosphoribosyl)-5-amino-4-imidazolecarboxamide + L-Glutamate (R04558, EC 4.3.2.10). Catalysed by imidazole glycerol-phosphate synthase subunit HisH: hisH (P7228_06560), hisH (P7228_09720).
6. D-erythro-1-(Imidazol-4-yl)glycerol 3-phosphate <=> 3-(Imidazol-4-yl)-2-oxopropyl phosphate. D-erythro-1-(Imidazol-4-yl)glycerol 3-phosphate <=> 3-(Imidazol-4-yl)-2-oxopropyl phosphate + H2O (R03457, EC 4.2.1.19). Catalysed by imidazoleglycerol-phosphate dehydratase: hisB (P7228_09715).
7. 3-(Imidazol-4-yl)-2-oxopropyl phosphate <=> L-Histidinol phosphate. L-Histidinol phosphate + 2-Oxoglutarate <=> 3-(Imidazol-4-yl)-2-oxopropyl phosphate + L-Glutamate (R03243, EC 2.6.1.9). Catalysed by histidinol-phosphate aminotransferase: hisC (P7228_04450).
8. L-Histidinol phosphate <=> L-Histidinol. L-Histidinol phosphate + H2O <=> L-Histidinol + Orthophosphate (R03013, EC 3.1.3.15). Catalysed by histidinol-phosphatase: hisN (P7228_07000).
9. L-Histidinol <=> L-Histidinal. L-Histidinol + NAD+ <=> L-Histidinal + NADH + H+ (R03012, EC 1.1.1.23). Catalysed by histidinol dehydrogenase: hisD (P7228_00745).
10. L-Histidinal <=> L-Histidine. L-Histidinal + H2O + NAD+ <=> L-Histidine + NADH + H+ (R01163, EC 1.1.1.23). Catalysed by histidinol dehydrogenase: hisD.

Lysine biosynthesis, succinyl-DAP pathway, aspartate => lysine (module M00016, complete in this genome):
1. L-Aspartate <=> 4-Phospho-L-aspartate. Reaction R00480.
2. 4-Phospho-L-aspartate <=> L-Aspartate 4-semialdehyde. Reaction R02291.
3. L-Aspartate 4-semialdehyde <=> (2S,4S)-4-Hydroxy-2,3,4,5-tetrahydrodipicolinate. L-Aspartate 4-semialdehyde + Pyruvate <=> (2S,4S)-4-Hydroxy-2,3,4,5-tetrahydrodipicolinate + H2O (R10147, EC 4.3.3.7). Catalysed by 4-hydroxy-tetrahydrodipicolinate synthase: dapA (P7228_12070).
4. (2S,4S)-4-Hydroxy-2,3,4,5-tetrahydrodipicolinate <=> 2,3,4,5-Tetrahydrodipicolinate. 2,3,4,5-Tetrahydrodipicolinate + NAD+ + H2O <=> (2S,4S)-4-Hydroxy-2,3,4,5-tetrahydrodipicolinate + NADH + H+ (R04198, EC 1.17.1.8). Catalysed by 4-hydroxy-tetrahydrodipicolinate reductase: dapB (P7228_08390). Alternatively: 2,3,4,5-Tetrahydrodipicolinate + NADP+ + H2O <=> (2S,4S)-4-Hydroxy-2,3,4,5-tetrahydrodipicolinate + NADPH + H+ (R04199, EC 1.17.1.8). Catalysed by 4-hydroxy-tetrahydrodipicolinate reductase: dapB.
5. 2,3,4,5-Tetrahydrodipicolinate <=> N-Succinyl-2-L-amino-6-oxoheptanedioate. Succinyl-CoA + 2,3,4,5-Tetrahydrodipicolinate + H2O <=> CoA + N-Succinyl-2-L-amino-6-oxoheptanedioate (R04365, EC 2.3.1.117). Catalysed by 2,3,4,5-tetrahydropyridine-2,6-dicarboxylate N-succinyltransferase: dapD (P7228_09640).
6. N-Succinyl-2-L-amino-6-oxoheptanedioate <=> N-Succinyl-LL-2,6-diaminoheptanedioate. Reaction R04475.
7. N-Succinyl-LL-2,6-diaminoheptanedioate <=> LL-2,6-Diaminoheptanedioate. N-Succinyl-LL-2,6-diaminoheptanedioate + H2O <=> Succinate + LL-2,6-Diaminoheptanedioate (R02734, EC 3.5.1.18). Catalysed by succinyl-diaminopimelate desuccinylase: dapE (P7228_08365).
8. LL-2,6-Diaminoheptanedioate <=> meso-2,6-Diaminoheptanedioate (R02735, EC 5.1.1.7). Catalysed by diaminopimelate epimerase: dapF (P7228_15910).
9. meso-2,6-Diaminoheptanedioate <=> L-Lysine. meso-2,6-Diaminoheptanedioate <=> L-Lysine + CO2 (R00451, EC 4.1.1.20). Catalysed by diaminopimelate decarboxylase: lysA (P7228_02410).

UDP-MurNAc biosynthesis, Fru-6P => UDP-MurNAc (module M00995, complete in this genome):
1. D-Fructose 6-phosphate <=> D-Glucosamine 6-phosphate. L-Glutamine + D-Fructose 6-phosphate <=> L-Glutamate + D-Glucosamine 6-phosphate (R00768, EC 2.6.1.16). Catalysed by glutamine---fructose-6-phosphate transaminase (isomerizing): glmS (P7228_02040).
2. D-Glucosamine 6-phosphate <=> alpha-D-Glucosamine 1-phosphate. alpha-D-Glucosamine 1-phosphate <=> D-Glucosamine 6-phosphate (R02060, EC 5.4.2.10). Catalysed by phosphoglucosamine mutase: glmM (P7228_08815).
3. alpha-D-Glucosamine 1-phosphate <=> N-Acetyl-alpha-D-glucosamine 1-phosphate. Acetyl-CoA + alpha-D-Glucosamine 1-phosphate <=> CoA + N-Acetyl-alpha-D-glucosamine 1-phosphate (R05332, EC 2.3.1.157). Catalysed by bifunctional UDP-N-acetylglucosamine pyrophosphorylase / glucosamine-1-phosphate N-acetyltransferase: glmU (P7228_10915).
4. N-Acetyl-alpha-D-glucosamine 1-phosphate <=> UDP-N-acetyl-alpha-D-glucosamine. UTP + N-Acetyl-alpha-D-glucosamine 1-phosphate <=> Diphosphate + UDP-N-acetyl-alpha-D-glucosamine (R00416, EC 2.7.7.23). Catalysed by bifunctional UDP-N-acetylglucosamine pyrophosphorylase / glucosamine-1-phosphate N-acetyltransferase: glmU.
5. UDP-N-acetyl-alpha-D-glucosamine <=> UDP-N-acetyl-3-(1-carboxyvinyl)-D-glucosamine. Phosphoenolpyruvate + UDP-N-acetyl-alpha-D-glucosamine <=> UDP-N-acetyl-3-(1-carboxyvinyl)-D-glucosamine + Orthophosphate (R00660, EC 2.5.1.7). Catalysed by UDP-N-acetylglucosamine 1-carboxyvinyltransferase: murA (P7228_05405).
6. UDP-N-acetyl-3-(1-carboxyvinyl)-D-glucosamine <=> UDP-N-acetylmuramate. UDP-N-acetylmuramate + NAD+ <=> UDP-N-acetyl-3-(1-carboxyvinyl)-D-glucosamine + NADH + H+ (R03191, EC 1.3.1.98). Catalysed by UDP-N-acetylmuramate dehydrogenase: murB (P7228_02670). Alternatively: UDP-N-acetylmuramate + NADP+ <=> UDP-N-acetyl-3-(1-carboxyvinyl)-D-glucosamine + NADPH + H+ (R03192, EC 1.3.1.98). Catalysed by UDP-N-acetylmuramate dehydrogenase: murB.

Guanine ribonucleotide biosynthesis, IMP => GDP,GTP (module M00050, complete in this genome):
1. IMP <=> Xanthosine 5'-phosphate. IMP + NAD+ + H2O <=> Xanthosine 5'-phosphate + NADH + H+ (R01130, EC 1.1.1.205). Catalysed by IMP dehydrogenase: guaB (P7228_14765).
2. Xanthosine 5'-phosphate <=> GMP. ATP + Xanthosine 5'-phosphate + Ammonia <=> AMP + Diphosphate + GMP (R01230, EC 6.3.5.2). Catalysed by GMP synthase (glutamine-hydrolysing): guaA (P7228_04905). Alternatively: ATP + Xanthosine 5'-phosphate + L-Glutamine + H2O <=> AMP + Diphosphate + GMP + L-Glutamate (R01231, EC 6.3.5.2). Catalysed by GMP synthase (glutamine-hydrolysing): guaA.
3. GMP <=> GDP. ATP + GMP <=> ADP + GDP (R00332, EC 2.7.4.8). Catalysed by guanylate kinase: gmk (P7228_09700).
4. GDP <=> GTP. ATP + GDP <=> ADP + GTP (R00330, EC 2.7.4.6). Catalysed by nucleoside-diphosphate kinase: ndk (P7228_10855).

Glycolysis, core module involving three-carbon compounds (module M00002, complete in this genome):
1. Glycerone phosphate <=> D-Glyceraldehyde 3-phosphate. D-Glyceraldehyde 3-phosphate <=> Glycerone phosphate (R01015, EC 5.3.1.1). Catalysed by triosephosphate isomerase (TIM): tpiA (P7228_14150).
2. D-Glyceraldehyde 3-phosphate <=> 3-Phospho-D-glyceroyl phosphate. D-Glyceraldehyde 3-phosphate + Orthophosphate + NAD+ <=> 3-Phospho-D-glyceroyl phosphate + NADH + H+ (R01061, EC 1.2.1.12). Catalysed by glyceraldehyde 3-phosphate dehydrogenase (phosphorylating): gap (P7228_12895).
3. 3-Phospho-D-glyceroyl phosphate <=> 3-Phospho-D-glycerate. Reaction R01512.
4. 3-Phospho-D-glycerate <=> 2-Phospho-D-glycerate. 2-Phospho-D-glycerate <=> 3-Phospho-D-glycerate (R01518, EC 5.4.2.11). Catalysed by 2,3-bisphosphoglycerate-dependent phosphoglycerate mutase: gpmA (P7228_06790).
5. 2-Phospho-D-glycerate <=> Phosphoenolpyruvate. 2-Phospho-D-glycerate <=> Phosphoenolpyruvate + H2O (R00658, EC 4.2.1.11). Catalysed by enolase 1/2/3: eno (P7228_13450).
6. Phosphoenolpyruvate <=> Pyruvate. ATP + Pyruvate <=> ADP + Phosphoenolpyruvate (R00200, EC 2.7.1.40). Catalysed by pyruvate kinase: pyk (P7228_07705).

Pentose phosphate pathway, non-oxidative phase, fructose-6P => ribose-5P (module M00007, complete in this genome):
1. D-Fructose 6-phosphate + D-Glyceraldehyde 3-phosphate <=> D-Erythrose 4-phosphate + D-Xylulose 5-phosphate (R01067, EC 2.2.1.1). Catalysed by transketolase: tkt (P7228_12890).
2. D-Erythrose 4-phosphate + D-Fructose 6-phosphate <=> Sedoheptulose 7-phosphate + D-Glyceraldehyde 3-phosphate. Sedoheptulose 7-phosphate + D-Glyceraldehyde 3-phosphate <=> D-Erythrose 4-phosphate + D-Fructose 6-phosphate (R08575, EC 2.2.1.2). Catalysed by transaldolase: fsa (P7228_11030).
3. Sedoheptulose 7-phosphate + D-Glyceraldehyde 3-phosphate <=> D-Ribose 5-phosphate + D-Xylulose 5-phosphate (R01641, EC 2.2.1.1). Catalysed by transketolase: tkt.
4. D-Xylulose 5-phosphate <=> D-Ribulose 5-phosphate. D-Ribulose 5-phosphate <=> D-Xylulose 5-phosphate (R01529, EC 5.1.3.1). Catalysed by ribulose-phosphate 3-epimerase: rpe (P7228_05640).
5. D-Ribulose 5-phosphate <=> D-Ribose 5-phosphate. D-Ribose 5-phosphate <=> D-Ribulose 5-phosphate (R01056, EC 5.3.1.6). Catalysed by ribose 5-phosphate isomerase B: rpiB (P7228_13375).

Shikimate pathway, phosphoenolpyruvate + erythrose-4P => chorismate (module M00022, complete in this genome):
1. Phosphoenolpyruvate + D-Erythrose 4-phosphate <=> 2-Dehydro-3-deoxy-D-arabino-heptonate 7-phosphate. Reaction R01826.
2. 2-Dehydro-3-deoxy-D-arabino-heptonate 7-phosphate <=> 3-Dehydroquinate. 2-Dehydro-3-deoxy-D-arabino-heptonate 7-phosphate <=> 3-Dehydroquinate + Orthophosphate (R03083, EC 4.2.3.4). Catalysed by 3-dehydroquinate synthase: aroB (P7228_14945).
3. 3-Dehydroquinate <=> 3-Dehydroshikimate. Reaction R03084.
4. 3-Dehydroshikimate <=> Shikimate. Shikimate + NADP+ <=> 3-Dehydroshikimate + NADPH + H+ (R02413, EC 1.1.1.25). Catalysed by shikimate dehydrogenase: aroE (P7228_06185).
5. Shikimate <=> Shikimate 3-phosphate. Reaction R02412.
6. Shikimate 3-phosphate <=> 5-O-(1-Carboxyvinyl)-3-phosphoshikimate. Phosphoenolpyruvate + Shikimate 3-phosphate <=> Orthophosphate + 5-O-(1-Carboxyvinyl)-3-phosphoshikimate (R03460, EC 2.5.1.19). Catalysed by 3-phosphoshikimate 1-carboxyvinyltransferase: aroA (P7228_12330).
7. 5-O-(1-Carboxyvinyl)-3-phosphoshikimate <=> Chorismate. 5-O-(1-Carboxyvinyl)-3-phosphoshikimate <=> Chorismate + Orthophosphate (R01714, EC 4.2.3.5). Catalysed by chorismate synthase: aroC (P7228_08545).

Tryptophan biosynthesis, chorismate => tryptophan (module M00023, complete in this genome):
1. Chorismate <=> Anthranilate. Chorismate + Ammonia <=> Anthranilate + Pyruvate + H2O (R00985, EC 4.1.3.27). Catalysed by anthranilate synthase component I: trpE (P7228_14160). Alternatively: Chorismate + L-Glutamine <=> Anthranilate + Pyruvate + L-Glutamate (R00986, EC 4.1.3.27). Catalysed by anthranilate synthase component I: trpE.
2. Anthranilate <=> N-(5-Phospho-D-ribosyl)anthranilate. Reaction R01073.
3. N-(5-Phospho-D-ribosyl)anthranilate <=> 1-(2-Carboxyphenylamino)-1-deoxy-D-ribulose 5-phosphate. Reaction R03509.
4. 1-(2-Carboxyphenylamino)-1-deoxy-D-ribulose 5-phosphate <=> Indoleglycerol phosphate. 1-(2-Carboxyphenylamino)-1-deoxy-D-ribulose 5-phosphate <=> Indoleglycerol phosphate + CO2 + H2O (R03508, EC 4.1.1.48). Catalysed by indole-3-glycerol phosphate synthase: trpC (P7228_14185).
5. Indoleglycerol phosphate <=> L-Tryptophan. L-Serine + Indoleglycerol phosphate <=> L-Tryptophan + D-Glyceraldehyde 3-phosphate + H2O (R02722, EC 4.2.1.20). Catalysed by tryptophan synthase alpha chain: trpA (P7228_12215).

C1-unit interconversion, prokaryotes (module M00140, complete in this genome):
1. Tetrahydrofolate <=> 5,10-Methylenetetrahydrofolate. 5,10-Methylenetetrahydrofolate + Glycine + H2O <=> Tetrahydrofolate + L-Serine (R00945, EC 2.1.2.1). Catalysed by glycine hydroxymethyltransferase: glyA (P7228_13370).
2. 5,10-Methylenetetrahydrofolate <=> 5,10-Methenyltetrahydrofolate. 5,10-Methylenetetrahydrofolate + NADP+ <=> 5,10-Methenyltetrahydrofolate + NADPH (R01220, EC 1.5.1.5). Catalysed by methylenetetrahydrofolate dehydrogenase (NADP+) / methenyltetrahydrofolate cyclohydrolase: folD (P7228_04640), folD (P7228_15365).
3. 5,10-Methenyltetrahydrofolate <=> 10-Formyltetrahydrofolate. 5,10-Methenyltetrahydrofolate + H2O <=> 10-Formyltetrahydrofolate + H+ (R01655, EC 3.5.4.9). Catalysed by methylenetetrahydrofolate dehydrogenase (NADP+) / methenyltetrahydrofolate cyclohydrolase: folD.
4. 10-Formyltetrahydrofolate <=> Tetrahydrofolate. Tetrahydrofolate + Formate + ATP <=> ADP + Orthophosphate + 10-Formyltetrahydrofolate (R00943, EC 6.3.4.3). Catalysed by formate--tetrahydrofolate ligase: P7228_15255.

Citrate cycle, second carbon oxidation, 2-oxoglutarate => oxaloacetate (module M00011, complete in this genome):
1. 2-Oxoglutarate + Enzyme N6-(lipoyl)lysine => [Dihydrolipoyllysine-residue succinyltransferase] S-succinyldihydrolipoyllysine. 2-Oxoglutarate + Thiamin diphosphate <=> 3-Carboxy-1-hydroxypropyl-ThPP + CO2 (R00621, EC 1.2.4.2). Catalysed by 2-oxoglutarate dehydrogenase E1 component: P7228_11860. Then: 3-Carboxy-1-hydroxypropyl-ThPP + Enzyme N6-(lipoyl)lysine <=> [Dihydrolipoyllysine-residue succinyltransferase] S-succinyldihydrolipoyllysine + Thiamin diphosphate (R03316, EC 1.2.4.2). Catalysed by 2-oxoglutarate dehydrogenase E1 component: P7228_11860. Alternatively: 2-Oxoglutarate + Enzyme N6-(lipoyl)lysine <=> [Dihydrolipoyllysine-residue succinyltransferase] S-succinyldihydrolipoyllysine + CO2 (R01700, EC 1.2.4.2). Catalysed by 2-oxoglutarate dehydrogenase E1 component: P7228_11860.
2. [Dihydrolipoyllysine-residue succinyltransferase] S-succinyldihydrolipoyllysine => Succinyl-CoA + Enzyme N6-(dihydrolipoyl)lysine. Succinyl-CoA + Enzyme N6-(dihydrolipoyl)lysine <=> CoA + [Dihydrolipoyllysine-residue succinyltransferase] S-succinyldihydrolipoyllysine (R02570, EC 2.3.1.61). Catalysed by 2-oxoglutarate dehydrogenase E2 component (dihydrolipoamide succinyltransferase): odhB (P7228_11855).
3. Enzyme N6-(dihydrolipoyl)lysine <=> Enzyme N6-(lipoyl)lysine. Enzyme N6-(dihydrolipoyl)lysine + NAD+ <=> Enzyme N6-(lipoyl)lysine + NADH + H+ (R07618, EC 1.8.1.4). Catalysed by dihydrolipoyl dehydrogenase: lpdA (P7228_11845), lpdA (P7228_13865).
